AGORA2 Staphylococcus lugdunensis N920143, a genome-scale metabolic model of Staphylococcus lugdunensis N920143: subsystems with one or two reactions

Polycyclic aromatic hydrocarbon degradation
- 1-Hydroxy-2-naphthoate + 2 H+ + NADH + O2 → 1,2-Naphthalenediol + CO2 + H2O + NAD+ in the cytosol. Salicylate hydroxylase (EC 1.14.13.1), encoded by SLUG_RS00680.
- H+ + NADH + O2 + Salicylic acid, o-Hydroxybenzoic acid → Catechol + CO2 + H2O + NAD+ in the cytosol. salicylate,NADH:oxygen oxidoreductase (1-hydroxylating, decarboxylating) (EC 1.14.13.1), encoded by SLUG_RS00680.

Zeatin biosynthesis
- ATP + Dimethylallyl diphosphate + H+ ⇌ Isopentenyladenosine-5-triphosphate + Diphosphate in the cytosol. 2-Isopentenyl-diphosphate:ATP delta2-isopentenyltransferase, encoded by WP_002479496.1 or SLUG_RS11585.
- ADP + Dimethylallyl diphosphate + H+ ⇌ Isopnetenyladenosine-5-diphosphate + Diphosphate in the cytosol. 2-Isopentenyl-diphosphate:ADP delta2-isopentenyltransferase, encoded by SLUG_RS11585 or WP_002479496.1.

D-Arginine and D-ornithine metabolism
- 2-Oxocarboxylate + D-arginine ⇌ 5-Guanidino-2-oxopentanoate + D-Amino acid + H+ in the cytosol. D-Arginine:2-oxoglutarate aminotransferase, encoded by WP_014533289.1.
- 2-Oxocarboxylate + D-ornithinium(1+) ⇌ 5-amino-2-oxopentanoic acid + D-Amino acid + H+ in the cytosol. D-Ornithine:2-oxoglutarate aminotransferase, encoded by WP_014533289.1.

Toluene degradation
- (Hydroxymethylphenyl)succinyl-CoA + NAD+ ⇌ Benzoylsuccinyl-CoA + H+ + NADH in the cytosol. (3S)-3-Hydroxyacyl-CoA:NAD+ oxidoreductase, encoded by WP_002478777.1 or SLUG_RS03350.
- 4-Methylmuconolactone ⇌ 3-Methylmuconolactone in the cytosol. 4-Carboxymethyl-4-methylbut-2-en-1,4-olide methylmutase, encoded by purE [WP_002478383.1].

Methane metabolism
- formaldehyde + D-ribulose 5-phosphate(2-) ⇌ D-arabino-6-Phospho-hex-3-ulose in the cytosol. D-arabino-3-Hexulose 6-phosphate formaldehyde-lyase (EC 4.1.2.43), encoded by SLUG_RS11230.
- D-arabino-6-Phospho-hex-3-ulose ⇌ D-Fructose 6-phosphate in the cytosol. 6-phospho-3-hexuloisomerase (EC 5.3.1.27), encoded by SLUG_RS11225.

Plant polysaccharide degradation
- Apigenin 7-O-beta-D-glucoside + UDP-apiose ⇌ Apigenin 7-O-[beta-D-apiosyl-(1->2)-beta-D-glucoside] + H+ + UDP in the cytosol. UDP-apiose:apigenin 7-O-beta-D-glucoside 2-O-beta-D-apiofuranosyltransferase, encoded by SLUG_RS06470.
- H2O + Sucrose → D-Fructose + D-glucose in the cytosol. sucrose hydrolyzing enzyme (EC 3.2.1.26), encoded by WP_037553710.1.

Steroid metabolism
- Acetyl-CoA + cortisol ⇌ CoA + Hydrocortisone acetate in the cytosol. Acetyl-CoA:cortisol O-acetyltransferase, encoded by WP_002459950.1.
- 25(S)-trihydroxycoprostanoyl-CoA + NAD+ ⇌ 3a,7a-Dihydroxy-5b-24-oxocholestanoyl-CoA + H+ + NADH in the cytosol. 3alpha,7alpha,24-trihydroxy-5beta-cholestanoyl-CoA oxidoreductase (NAD), encoded by SLUG_RS03350 or WP_002478777.1.

N-glycan degradation
- CMP-N-acetyl-beta-neuraminate(2-) + alpha-N-acetylneuraminosyl-(2->3)-beta-D-galactosyl-(1->4)-beta-D-glucosylceramide(1-) ⇌ CMP + GD3 + H+ in the cytosol. CMP-N-acetylneuraminate:alpha-N-acetylneuraminyl-2,3-beta-D-galactoside alpha-2,8-N-acetylneuraminyltransferase, encoded by SLUG_RS07015.
- alpha-N-Acetylneuraminyl-2,3-beta-D-galactosyl-R + CMP-N-acetyl-beta-neuraminate(2-) ⇌ alpha-N-Acetylneuraminyl-2,8-alpha-N-acetylneuraminyl-2,3-beta-D- galactosyl-R + CMP + H+ in the cytosol. CMP-N-acetylneuraminate:alpha-N-acetylneuraminyl-2,3-beta-D-galactoside alpha-2,8-N-acetylneuraminyltransferase, encoded by SLUG_RS07015.

Indole alkaloid biosynthesis
- 17-O-Acetylnorajmaline + NADP+ ⇌ 1,2-Dihydrovomilenine + 2 H+ + NADPH in the cytosol. 17-O-acetylnorajmaline:NADP+ oxidoreductase, encoded by WP_002478533.1.

Atrazine degradation
- Biuret + H2O ⇌ Allophanate + Ammonium in the cytosol. biuret amidohydrolase, encoded by SLUG_RS08465 or WP_002478367.1 or WP_002478313.1 or SLUG_RS08925.
- Biuret + H2O + H+ ⇌ CO2 + Ammonium + Urea in the cytosol. Biuret amidohydrolase, encoded by SLUG_RS08925 or SLUG_RS08465 or WP_002478367.1 or WP_002478313.1.

C5-branched dibasic acid metabolism
- (3S)-Citryl-CoA ⇌ Acetyl-CoA + H+ + Oxaloacetate in the cytosol. (3S)-citryl-CoA oxaloacetate-lyase (acetyl-CoA-forming), encoded by SLUG_RS10545 or AL499_RS04880 [WP_002479365.1].
- 2-Oxobutanoate + CO2 ⇌ H+ + Methyloxaloacetate in the cytosol. methyloxaloacetate carboxy-lyase (2-oxobutanoate-forming), encoded by mvaD [WP_002459880.1] or SLUG_RS11130.

Oxidative phosphorylation
- 4 H+ [cytosol] + 0.5 O2 [cytosol] + Ubiquinol-8 [cytosol] → H2O [cytosol] + 4 H+ [extracellular space] + Ubiquinone-8 [cytosol]. Cytochrome Cbb3 oxidase (Ubiquinol) (EC 1.10.3.10), encoded by 1034809.4.1788_12.peg or 1034809.4.1789_11.peg or 1034809.4.1790_9.peg or 1034809.4.1791_10.peg.
- H2O + Diphosphate → H+ + 2 phosphate in the cytosol. Inorganic Diphosphatase (EC 3.6.1.1), encoded by AL499_RS11635 [WP_002461385.1] or SLUG_RS05145.

Nicotine degradation
- 2,3-Dimethylmalate ⇌ Propionate + Pyruvate in the cytosol. 2,3-Dimethylmalate pyruvate-lyase, encoded by WP_002478394.1.
- Methylitaconate ⇌ 2,3-Dimethylmaleate in the cytosol. Methylitaconate delta2-delta3-isomerase, encoded by AL499_RS09495 [WP_002460296.1].

tRNA Charging
- L-Glutamyl-tRNA(Glu) + H+ + NADPH → L-Glutamate 1-semialdehyde + NADP+ + tRNA (Glu) in the cytosol. glutamyl-tRNA reductase (EC 1.2.1.70), encoded by SLUG_RS06355 or hemA [WP_002478065.1].
- ATP + L-glutamate + tRNA (Glu) → AMP + L-Glutamyl-tRNA(Glu) + Diphosphate in the cytosol. Glutamyl-tRNA synthetase (EC 6.1.1.17), encoded by SLUG_RS11455.

Arachidonic acid metabolism
- 5(S)-HPETE(1-) + 2 Reduced glutathione → 5(S)-HETE + Oxidized glutathione + H2O in the cytosol. Glutathione Peroxidase (EC 1.11.1.9), encoded by AL499_RS02310 [WP_002459237.1].

Biosynthesis of siderophore group nonribosomal peptides
- H2O + Isochorismate → 2,3-Dihydro-2,3-dihydroxybenzoate + Pyruvate in the cytosol. isochorismatase (EC 3.3.2.1), encoded by AL499_RS11640 [WP_002477934.1].

Lipopolysaccharide biosynthesis
- CTP + 3-Deoxy-D-manno-2-octulosonate → CMP-3-deoxy-D-manno-octulosonate + Diphosphate in the cytosol. 3-deoxy-manno-octulosonate cytidylyltransferase (EC 2.7.7.38), encoded by AL499_RS02535 [WP_002478280.1] or SLUG_RS08205.

Taurine and hypotaurine metabolism
- L-cysteate(1-) + H+ → CO2 + Taurine in the cytosol. 3-Sulfoalanine Carboxy-Lyase (EC 4.1.1.15, 4.1.1.29), encoded by SLUG_RS11750.
- L-arginine + Taurine ⇌ Ornithine + Taurocyamine in the cytosol. L-arginine:taurine amidinotransferase, encoded by WP_002478004.1 or SLUG_RS05845.

Ascorbate and aldarate metabolism
- L-gulono-1,4-lactone + H2O ⇌ L-gulonate + H+ in the cytosol. L-Gulono-1,4-lactone lactonohydrolase, encoded by pth [WP_002461471.1].

Histone phosphorylation
- Protein serine ⇌ [Protein]-D-serine in the cytosol. [Protein]-L-serine epimerase, encoded by WP_002478338.1 or SLUG_RS08670.
- ATP + Protein histidine → ADP + H+ + Protein N-pros-phosphohistidine in the cytosol. ATP:protein-L-histidine N(pi)-phosphotransferase, encoded by SLUG_RS06165 or AL499_RS00470 [WP_002458863.1].

Limonene and pinene degradation
- cis-2-Methyl-5-isopropylhexa-2,5-dienal + H2O + NAD+ ⇌ cis-2-Methyl-5-isopropylhexa-2,5-dienoic acid + 2 H+ + NADH in the cytosol. cis-2-Methyl-5-isopropylhexa-2,5-dienal dehydrogenase, encoded by WP_002478206.1 or SLUG_RS07475.
- H2O + NAD+ + trans-2-Methyl-5-isopropylhexa-2,5-dienal ⇌ 2 H+ + NADH + trans-2-Methyl-5-isopropylhexa-2,5-dienoic acid in the cytosol. trans-2-Methyl-5-isopropylhexa-2,5-dienal dehydrogenase, encoded by SLUG_RS07475 or WP_002478206.1.

Primary amine metabolism
- H2O + N-Methyl-2-oxoglutaramate ⇌ 2-Oxoglutarate + methylammonium in the cytosol. N-Methyl-2-oxoglutaramate methylamidohydrolase, encoded by WP_014533276.1.

Nitrogen metabolism
- NADH + 2 Nitric oxide + 2 O2 → H+ + NAD+ + 2 Nitrate in the cytosol. nitric oxide dioxygenase (EC 1.14.12.17), encoded by 1034809.4.1786_87.peg.
- NADPH + 2 Nitric oxide + 2 O2 → H+ + NADP+ + 2 Nitrate in the cytosol. nitric oxide dioxygenase (EC 1.14.12.17), encoded by 1034809.4.1786_87.peg.

Cyanoamino acid metabolism
- (Z)-Phenylacetaldehyde oxime ⇌ Benzyl cyanide + H2O in the cytosol. (Z)-phenylacetaldehyde-oxime hydro-lyase, encoded by WP_002478211.1 or WP_002478977.1 or WP_002478919.1 or SLUG_RS04840.

Lipoate metabolism
- ATP + Lipoate ⇌ lipoyl-AMP(1-) + Diphosphate in the cytosol. RE1944 (EC 2.3.1.65), encoded by SLUG_RS01240 or SLUG_RS09220.

Isoquinoline alkaloid biosynthesis
- S-Adenosyl-L-methionine + Phospholipid olefinic fatty acid ⇌ S-Adenosyl-L-homocysteine + H+ + Phospholipid methylene fatty acid in the cytosol. S-Adenosyl-L-methionine:unsaturated-phospholipid methyltransferase, encoded by SLUG_RS07230.

Others
- ATP + Dephospho-CoA + H+ ⇌ Adenine + 2-(5-triphosphoribosyl)-3-dephospho-CoA in the cytosol. triphosphoribosyl-dephospho-CoA synthase, encoded by SLUG_RS08540 or upp [WP_002461237.1] or SLUG_RS04675.
- H2O + Peptide-L-methionine + Oxidized thioredoxin ⇌ Peptide-L-methionine (R)-S-oxide + Reduced thioredoxin in the cytosol. Peptide-methionine thioredoxin-disulfide S-oxidoreductase, encoded by SLUG_RS07615.